1134454.3 (emmamglass/PATHGENN): Propanoate metabolism
Organism: Cutibacterium acnes HL096PA1
6 reactions and 12 genes.
The model file names no subsystems; reactions are grouped by the subsystem or pathway that their identifiers have in BiGG, VMH, KEGG or MetaCyc, so a group may be only a fragment of its pathway.
Gene identifiers with a prefix, such as pac:PPA2005, appear to be sequence matches in KEGG and can belong to other species.

- Pyruvate + Malonyl-CoA <-> Acetyl-CoA + Oxaloacetate in the cytosol. Malonyl-Coa:Pyruvate Carboxytransferase (EC 2.1.3.1), encoded by pac:PPA2005 or pac:PPA2007 or pac:PPA2006 or pak:HMPREF0675_5073.
- Pyruvate + D-methylmalonyl-CoA <-> Oxaloacetate + Propionyl-CoA in the cytosol. (S)-2-Methyl-3-oxopropanoyl-CoA:pyruvate carboxyltransferase (EC 2.1.3.1), encoded by pak:HMPREF0675_5073.
- CoA + Propionyladenylate <-> AMP + H+ + Propionyl-CoA in the cytosol. Propionyladenylate:Coa Propionyltransferase (EC 6.2.1.1, 6.2.1.17), encoded by pra:PALO_06515 or msv:Mesil_1587 or acij:JS278_01937 or paw:PAZ_c09470.
- Phosphate + Propionyl-CoA <-> Propionyl phosphate + CoA in the cytosol. PTAALT-RXN (EC 2.3.1.-, 2.3.1.222, 2.3.1.8), encoded by alb:AEB_P3089.
- Propionate + ATP -> Propionyladenylate + PPi in the cytosol. ATP:propanoate adenyltransferase (EC 6.2.1.1, 6.2.1.17), encoded by pra:PALO_06515 or msv:Mesil_1587 or acij:JS278_01937 or paw:PAZ_c09470.
- 2-Hydroxybutyrate + NAD <-> NADH + H+ + 2-Oxobutyrate in the cytosol. 2-Hydroxybutyrate:NAD+ oxidoreductase (EC 1.1.1.27), encoded by pak:HMPREF0675_3011 or pac:PPA1952 or pak:HMPREF0675_3945.